Terpenoid backbone biosynthesis in Lachnoclostridium nov ERR2230092
Subsystem of AGORA2 Lachnoclostridium nov ERR2230092, a genome-scale metabolic model of Lachnoclostridium nov ERR2230092, version 2.01. It holds 14 reactions and 10 genes.
Reactions are grouped by the subsystem they have in other AGORA2 strains.

1. 1-deoxy-D-xylulose 5-phosphate synthase (DXPS), EC 4.1.3.37
   Glyceraldehyde 3-phosphate + H+ + Pyruvate => CO2 + 1-deoxy-D-xylulose 5-phosphate  (cytoplasm)
   Genes: ERR2230092.contigs.RAST.CDS.1678

2. 1-deoxy-D-xylulose reductoisomerase, reversible (DXPRIr), EC 1.1.1.267
   1-deoxy-D-xylulose 5-phosphate + H+ + NADPH <=> 2-C-methyl-D-erythritol 4-phosphate + NADP+  (cytoplasm)
   Genes: ERR2230092.contigs.RAST.CDS.1746

3. 2-C-methyl-D-erythritol 4-phosphate cytidylyltransferase (MEPCT), EC 2.7.7.60
   2-C-methyl-D-erythritol 4-phosphate + CTP + H+ => 4-(cytidine 5-diphospho)-2-C-methyl-D-erythritol + Diphosphate  (cytoplasm)
   Genes: ERR2230092.contigs.RAST.CDS.124 or ERR2230092.contigs.RAST.CDS.2685

4. 4-(cytidine 5-diphospho)-2-C-methyl-D-erythritol kinase (CDPMEK), EC 2.7.1.148
   4-(cytidine 5-diphospho)-2-C-methyl-D-erythritol + ATP => 2-phospho-4-(cytidine 5-diphospho)-2-C-methyl-D-erythritol + ADP + H+  (cytoplasm)
   Genes: ERR2230092.contigs.RAST.CDS.767

5. 2-C-methyl-D-erythritol 2,4-cyclodiphosphate synthase (MECDPS), EC 4.6.1.12
   2-phospho-4-(cytidine 5-diphospho)-2-C-methyl-D-erythritol => 2-C-methyl-D-erythritol 2,4-cyclodiphosphate + CMP  (cytoplasm)
   Genes: ERR2230092.contigs.RAST.CDS.691

6. 2C-methyl-D-erythritol 2,4 cyclodiphosphate dehydratase (MECDPDH2), EC 1.17.7.1
   2-C-methyl-D-erythritol 2,4-cyclodiphosphate + NADH => 1-hydroxy-2-methyl-2-(E)-butenyl 4-diphosphate + H2O + NAD+  (cytoplasm)
   Genes: ERR2230092.contigs.RAST.CDS.4032

7. 1-hydroxy-2-methyl-2-(E)-butenyl 4-diphosphate reductase (dmpp) (DMPPS), EC 1.17.1.2
   1-hydroxy-2-methyl-2-(E)-butenyl 4-diphosphate + H+ + NADH => Dimethylallyl diphosphate + H2O + NAD+  (cytoplasm)
   Genes: ERR2230092.contigs.RAST.CDS.3722 or ERR2230092.contigs.RAST.CDS.3721

8. 4-hydroxy-3-methylbut-2-enyl diphosphate reductase (NADP), reversible (DMPPS2r), EC 1.17.1.2
   1-hydroxy-2-methyl-2-(E)-butenyl 4-diphosphate + H+ + NADPH <=> Dimethylallyl diphosphate + H2O + NADP+  (cytoplasm)
   Genes: ERR2230092.contigs.RAST.CDS.3722 or ERR2230092.contigs.RAST.CDS.3721

9. 1-hydroxy-2-methyl-2-(E)-butenyl 4-diphosphate reductase (ipdp) (IPDPS), EC 1.17.1.2
   1-hydroxy-2-methyl-2-(E)-butenyl 4-diphosphate + H+ + NADH => H2O + Isopentenyl diphosphate + NAD+  (cytoplasm)
   Genes: ERR2230092.contigs.RAST.CDS.3722 or ERR2230092.contigs.RAST.CDS.3721

10. geranylgeranyltranstransferase (GGTT), EC 2.5.1.81
   2-trans,6-trans,10-trans-geranylgeranyl diphosphate(3-) + Isopentenyl diphosphate => all-trans-Pentaprenyl diphosphate + Diphosphate  (cytoplasm)
   Genes: ERR2230092.contigs.RAST.CDS.2086

11. trans-pentaprenyltranstransferase (PPTT), EC 2.5.1.90
   Isopentenyl diphosphate + all-trans-Pentaprenyl diphosphate => all-trans-Hexaprenyl diphosphate + Diphosphate  (cytoplasm)
   Genes: ERR2230092.contigs.RAST.CDS.2086

12. trans-hexaprenyltranstransferase (HEXTT), EC 2.5.1.30
   all-trans-Hexaprenyl diphosphate + Isopentenyl diphosphate => all-trans-Heptaprenyl diphosphate + Diphosphate  (cytoplasm)
   Genes: unknown gene and ERR2230092.contigs.RAST.CDS.2086

13. all-trans-Heptaprenyltransferase (HETT), EC 2.5.1.90
   all-trans-Heptaprenyl diphosphate + Isopentenyl diphosphate => all-trans-Octaprenyl diphosphate + Diphosphate  (cytoplasm)

14. isopentenyl-diphosphateNAD(P)+ oxidoreductase (IPDPS2), EC 1.17.1.2
   1-hydroxy-2-methyl-2-(E)-butenyl 4-diphosphate + H+ + NADPH => H2O + Isopentenyl diphosphate + NADP+  (cytoplasm)
   Genes: ERR2230092.contigs.RAST.CDS.3722 or ERR2230092.contigs.RAST.CDS.3721

Genes: ERR2230092.contigs.RAST.CDS.767, ERR2230092.contigs.RAST.CDS.3722, ERR2230092.contigs.RAST.CDS.3721, ERR2230092.contigs.RAST.CDS.1746, ERR2230092.contigs.RAST.CDS.1678, ERR2230092.contigs.RAST.CDS.2086, ERR2230092.contigs.RAST.CDS.4032, ERR2230092.contigs.RAST.CDS.691, ERR2230092.contigs.RAST.CDS.124, ERR2230092.contigs.RAST.CDS.2685